A KEGG organism pathway
Organism: Corynebacterium ulcerans BR-AD22 (Prokaryotes > Bacteria > Actinomycetota > Corynebacterium)
Derived from the reference map by orthology, which does not show that the pathway is active here.

[Reactions]
Hexadecanoic acid <=> Palmitoyl-CoA. ATP + Hexadecanoic acid + CoA <=> AMP + Palmitoyl-CoA + Diphosphate (R01280, EC 6.2.1.3). Catalysed by long-chain-fatty-acid---CoA ligase: CULC22_00303, CULC22_01633.
Primary alcohol <=> Aldehyde. Primary alcohol + NAD+ <=> Aldehyde + NADH + H+ (R00623, EC 1.1.1.1). Catalysed by alcohol dehydrogenase, propanol-preferring: CULC22_02122.

[Compounds on the reference map, across all species]
CoA; Acetyl-CoA; Aldehyde; Butanoyl-CoA; Palmitoyl-CoA; Fatty acid; Primary alcohol; Acyl-carrier protein; Hexadecanoic acid; Acetoacetyl-CoA; Reduced rubredoxin; Oxidized rubredoxin; Glutarate; Hexadecanal; Glutaryl-CoA; Long-chain fatty acid; 1-Hexadecanol; Crotonoyl-CoA; (S)-3-Hydroxybutanoyl-CoA; Alkane; Lauroyl-CoA; Octanoyl-CoA; Tetradecanoyl-CoA; L-Palmitoylcarnitine; 2-trans-Dodecenoyl-CoA; omega-Hydroxy fatty acid; (R)-3-Hydroxybutanoyl-CoA; alpha-Hydroxy fatty acid; (S)-3-Hydroxyhexadecanoyl-CoA; 3-Oxopalmitoyl-CoA; (S)-3-Hydroxytetradecanoyl-CoA; 3-Oxotetradecanoyl-CoA; (S)-3-Hydroxydodecanoyl-CoA; 3-Oxododecanoyl-CoA; (S)-Hydroxydecanoyl-CoA; 3-Oxodecanoyl-CoA; (S)-3-Hydroxyoctanoyl-CoA; 3-Oxooctanoyl-CoA; (S)-Hydroxyhexanoyl-CoA; 3-Oxohexanoyl-CoA; Hexanoyl-CoA; trans-Hex-2-enoyl-CoA; trans-Hexadec-2-enoyl-CoA; trans-Tetradec-2-enoyl-CoA; Decanoyl-CoA; trans-Dec-2-enoyl-CoA; trans-Oct-2-enoyl-CoA; trans,cis-Lauro-2,6-dienoyl-CoA; cis,cis-3,6-Dodecadienoyl-CoA; Long-chain acyl-[acyl-carrier protein]

Name of this pathway: Fatty acid degradation - Corynebacterium ulcerans BR-AD22
KEGG pathway cul00071
Class: Metabolism > Lipid metabolism

[Modules complete in this genome]
beta-Oxidation, acyl-CoA synthesis (M00086)

[Related pathways]
Citrate cycle (TCA cycle); Fatty acid biosynthesis; Glycerolipid metabolism; Glyoxylate and dicarboxylate metabolism; Butanoate metabolism
